One subsystem of AGORA2 Pseudomonas aeruginosa LCT PA102, a genome-scale metabolic model of Pseudomonas aeruginosa LCT PA102, version 2.01: 30 reactions and 50 genes.
Reactions are grouped by the subsystem they have in other AGORA2 strains.

1. Methyltransferase, EC 2.1.1.-
   5 Methyltetrahydropteroyltri L glutamate + S-Adenosyl-L-homocysteine + H+ <-> S-Adenosyl-L-methionine + Tetrahydropteroyltri L glutamate  (cytoplasm)
   Genes: W7O_RS0102190 or WP_003119172.1
   MetaNetX MNXR29256

2. S-adenosyl-L-methionine:S-adenosyl-L-methionine 3-amino-3-carboxypropyltransferase
   3 S-Adenosyl-L-methionine <-> 3 5-Methylthioadenosine + 4 H+ + Nicotianamine  (cytoplasm)
   Genes: W7O_RS0128190 or W7O_RS0106900

3. Adenosylhomocysteinase, EC 3.3.1.1
   S-Adenosyl-L-homocysteine + H2O <-> Adenosine + L-homocysteine  (cytoplasm)
   Genes: W7O_RS0118900 or WP_003099900.1 or W7O_RS0126285 or W7O_RS0122000 or W7O_RS0103535
   MetaNetX MNXR578

4. O-Acetyl-L-homoserine acetate-lyase, EC 2.5.1.49
   O-Acetyl-L-homoserine + Reduced thioredoxin + thiosulfate(2-) <-> Acetate + H+ + L-homocysteine + Sulfite + Oxidized thioredoxin  (cytoplasm)
   Genes: W7O_RS0113750 or W7O_RS0104330 or W7O_RS0104320 or W7O_RS0126060
   MetaNetX MNXR93985

5. cysteine synthase (Thiosulfate), EC 2.5.1.47
   O-Acetyl-L-serine + Reduced thioredoxin + thiosulfate(2-) <-> Acetate + L-cysteine + H+ + Sulfite + Oxidized thioredoxin  (cytoplasm)
   Genes: W7O_RS0106900 or W7O_RS0128190
   MetaNetX MNXR82091

6. Cysteine Desulfhydrase, EC 4.4.1.1
   L-cysteine + H2O -> Hydrogen sulfide + Ammonium + Pyruvate  (cytoplasm)
   Genes: W7O_RS0118740 or WP_016852373.1
   MetaNetX MNXR82085

7. O-acetylhomoserine (thiol)-lyase, EC 2.5.1.49
   O-Acetyl-L-homoserine + Hydrogen sulfide -> Acetate + H+ + L-homocysteine  (cytoplasm)
   Genes: 1168061.3.2696.peg or 1168061.3.428.peg or 1168061.3.5138.peg or 1168061.3.837.peg or 1168061.3.840.peg
   MetaNetX MNXR30666

8. Cystathionine Beta-Synthase, EC 4.2.1.22
   L-homocysteine + L-serine -> L-cystathionine + H2O  (cytoplasm)
   Genes: 1168061.3.1485_7.peg or 1168061.3.3690_8.peg or 1168061.3.5562_5.peg
   Rhea 10115; KEGG R01290; MetaNetX MNXR97019

9. Cystathionine G-Lyase, EC 4.4.1.1
   L-cystathionine + H2O -> 2-Oxobutanoate + L-cysteine + Ammonium  (cytoplasm)
   Genes: W7O_RS0118740
   Rhea 14008; KEGG R01001; MetaNetX MNXR97012

10. O-succinylhomoserine lyase reversible, EC 4.2.99.9
   L-cysteine + O-Succinyl-L-homoserine <-> L-cystathionine + H+ + Succinate  (cytoplasm)
   Genes: WP_031640400.1
   MetaNetX MNXR15065

11. Methionine Synthase, EC 2.1.1.13
   5-Methyltetrahydrofolate + L-homocysteine -> H+ + L-methionine + 5,6,7,8-Tetrahydrofolate  (cytoplasm)
   Genes: 1168061.3.502.peg
   Rhea 11175; KEGG R00946; MetaNetX MNXR101481

12. Methionine Adenosyltransferase, EC 2.5.1.6
   ATP + H2O + L-methionine -> S-Adenosyl-L-methionine + phosphate + Diphosphate  (cytoplasm)
   Genes: W7O_RS0119485
   Rhea 21083; KEGG R00177; MetaNetX MNXR101407

13. L-methionine-S-oxide reductase, reversible, EC 1.8.4.13, 1.8.4.14
   L-Methionine Sulfoxide + Reduced thioredoxin <-> H2O + L-methionine + Oxidized thioredoxin  (cytoplasm)
   Genes: W7O_RS0113715
   MetaNetX MNXR83306

14. 5 methyltetrahydropteroyltriglutamate homocysteine S methyltransferase, EC 2.1.1.14
   5 Methyltetrahydropteroyltri L glutamate + L-homocysteine -> L-methionine + Tetrahydropteroyltri L glutamate  (cytoplasm)
   Genes: 1168061.3.418_18.peg
   MetaNetX MNXR7613

15. cysteine synthase, EC 2.5.1.47
   O-Acetyl-L-serine + Hydrogen sulfide -> Acetate + L-cysteine + H+  (cytoplasm)
   Genes: 1168061.3.1485_7.peg or 1168061.3.3690_8.peg or 1168061.3.5562_5.peg
   MetaNetX MNXR30965

16. O-succinylhomoserine lyase (H2S), irreversible, EC 4.2.99.9
   Hydrogen sulfide + O-Succinyl-L-homoserine -> H+ + L-homocysteine + Succinate  (cytoplasm)
   Genes: W7O_RS0113750 or W7O_RS0126060 or WP_003110062.1
   MetaNetX MNXR32404

17. 3-sulfolactate bisulfite-lyase
   3-Sulfolactate <-> H+ + Pyruvate + Sulfite  (cytoplasm)
   Genes: WP_003110007.1 or W7O_RS0109505 or WP_003101793.1 or W7O_RS0114185 or W7O_RS0124000 or WP_003098430.1

18. 3-Mercaptopyruvate:Cyanide Sulfurtransferase, EC 2.8.1.2
   3-mercaptopyruvate + Sulfite -> Pyruvate + thiosulfate(2-)  (cytoplasm)
   Genes: WP_009315099.1 or W7O_RS0119245
   Rhea 21743; KEGG R03105

19. N-Formyl-L-methionylaminoacyl-tRNA amidohydrolase
   H2O + N-Formyl-L-methionylaminoacyl-tRNA <-> Formate + H+ + L-Methionylaminoacyl-tRNA  (cytoplasm)
   Genes: W7O_RS0123610

20. 2-Hydroxy-3-keto-5-methylthiopentenyl-1-phosphate isomerase, EC 5.3.2.5
   2-Hydroxy-3-keto-5-methylthiopentenyl-1-phosphate -> 2,3-diketo-5-methylthio-1-phosphopentane  (cytoplasm)
   Genes: W7O_RS0103495
   MetaNetX MNXR20759

21. Acireductone Synthase (Homo Sapiens)
   2,3-diketo-5-methylthio-1-phosphopentane + H2O -> 1,2-Dihydroxy-5-(Methylthio)Pent-1-En-3-One + H+ + phosphate  (cytoplasm)
   Genes: W7O_RS0103495
   MetaNetX MNXR71471

22. Acireductone Dixoygenase 1 (Homo Sapiens)
   1,2-Dihydroxy-5-(Methylthio)Pent-1-En-3-One + O2 -> 2-keto-4-methylthiobutyrate + Formate + H+  (cytoplasm)
   Genes: W7O_RS0103500
   MetaNetX MNXR81721

23. 2-keto-4-methylthiobutyrate transamination, EC 2.6.1.5, 2.6.1.57
   2-keto-4-methylthiobutyrate + L-glutamate -> 2-Oxoglutarate + L-methionine  (cytoplasm)
   Genes: W7O_RS0122260
   KEGG R07396; MetaNetX MNXR95923

24. homoserine O-succinyltransferase, EC 2.3.1.46
   L-homoserine + Succinyl-CoA -> CoA + O-Succinyl-L-homoserine  (cytoplasm)
   Genes: 1168061.3.3680.peg
   MetaNetX MNXR3051

25. O-succinylhomoserine lyase (elimination)
   H2O + O-Succinyl-L-homoserine -> 2-Oxobutanoate + H+ + Ammonium + Succinate  (cytoplasm)
   Genes: WP_031640400.1

26. 3-Mercaptolactate:NAD+ Oxidoreductase, EC 1.1.1.27
   3-Mercaptolactate + NAD+ <-> H+ + 3-mercaptopyruvate + NADH  (cytoplasm)
   Genes: W7O_RS0112435 or W7O_RS0130900
   MetaNetX MNXR69411

27. 3-Mercaptopyruvate Sulfurtransferase, EC 2.8.1.2
   hydrogen cyanide + 3-mercaptopyruvate -> H+ + Pyruvate + thiocyanate  (cytoplasm)
   Genes: WP_009315099.1 or W7O_RS0119245
   KEGG R03106; MetaNetX MNXR101422

28. RE3009C
   Phosphoadenosine phosphosulfate + Reduced thioredoxin -> 2 H+ + adenosine 3,5-bismonophosphate(4-) + Sulfite + Oxidized thioredoxin  (cytoplasm)
   Genes: W7O_RS0103125 and W7O_RS0103125
   MetaNetX MNXR83571

29. Serine acetyltransferase (EC 2.3.1.30)
   Acetyl-CoA + L-serine -> O-Acetyl-L-serine + CoA  (cytoplasm)
   Genes: 1168061.3.1327_2.peg or 1168061.3.4376_1.peg
   MetaNetX MNXR4808

30. L-Serine Ammonia-Lyase Ec:4.3.1.17
   L-serine -> Ammonium + Pyruvate  (cytoplasm)
   Genes: WP_003111339.1 or ((W7O_RS0115610 or W7O_RS0130575) and (W7O_RS0115610 or W7O_RS0130575))
   MetaNetX MNXR84190

Genes: W7O_RS0102190, WP_003119172.1, W7O_RS0118900, WP_003099900.1, W7O_RS0126285, W7O_RS0122000, W7O_RS0103535, 1168061.3.2696.peg, 1168061.3.428.peg, 1168061.3.5138.peg, 1168061.3.837.peg, 1168061.3.840.peg, W7O_RS0113750, W7O_RS0104330, W7O_RS0104320, W7O_RS0126060, W7O_RS0128190, W7O_RS0106900, W7O_RS0118740, WP_016852373.1, 1168061.3.1485_7.peg, 1168061.3.3690_8.peg, 1168061.3.5562_5.peg, W7O_RS0103500, W7O_RS0103495, W7O_RS0123610, WP_009315099.1, W7O_RS0119245, 1168061.3.3680.peg, W7O_RS0112435, W7O_RS0130900, W7O_RS0119485, 1168061.3.502.peg, W7O_RS0113715, 1168061.3.418_18.peg, W7O_RS0103125, 1168061.3.1327_2.peg, 1168061.3.4376_1.peg, WP_031640400.1, WP_003110062.1, WP_003110007.1, W7O_RS0109505, WP_003101793.1, W7O_RS0114185, W7O_RS0124000, WP_003098430.1, W7O_RS0122260, WP_003111339.1, W7O_RS0115610, W7O_RS0130575

Subsystem: Methionine and cysteine metabolism